One subsystem of output_orthofinder_from_ec042 (PaulineGHG/aucomana), a genome-scale metabolic model of an organism or community that the file does not name: 5 reactions and 5 genes.

- glycine + 5-phospho-β-D-ribosylamine + ATP => H+ + ADP + phosphate + N1-(5-phospho-β-D-ribosyl)glycinamide in the cytosol. phosphoribosylglycineamide synthetase, encoded by SF4077.
- N1-(5-phospho-β-D-ribosyl)glycinamide + formate + ATP => H+ + N2-formyl-N1-(5-phospho-β-D-ribosyl)glycinamide + ADP + phosphate in the cytosol. phosphoribosylglycinamide formyltransferase 2, encoded by SF1859.
- ATP + L-glutamine + N2-formyl-N1-(5-phospho-β-D-ribosyl)glycinamide + H2O => H+ + L-glutamate + ADP + phosphate + 2-(formamido)-N1-(5-phospho-β-D-ribosyl)acetamidine in the cytosol. Phosphoribosylformylglycinamidine synthase, encoded by SF2604.
- ATP + 2-(formamido)-N1-(5-phospho-β-D-ribosyl)acetamidine => H+ + ADP + phosphate + 5-amino-1-(5-phospho-β-D-ribosyl)imidazole in the cytosol. phosphoribosylaminoimidazole synthetase, encoded by SF2543.
- 5-phospho-β-D-ribosylamine + L-glutamate + diphosphate <=> 5-phospho-α-D-ribose 1-diphosphate + L-glutamine + H2O in the cytosol. amidophosphoribosyltransferase, encoded by SF2388.

Subsystem: 5-aminoimidazole ribonucleotide biosynthesis II